One subsystem of Path2Models BMID000000142033, a genome-scale metabolic model of Lactobacillus delbrueckii subsp. bulgaricus (strain ATCC 11842 / DSM 20081): 1 reaction and 1 gene.
The model assigns no subsystems; reactions are grouped by the KEGG pathway of their KEGG reaction, so a group may be only a fragment of its pathway. Arrows are two-way because the pipeline did not curate directions.

- 2-oxoglutarate + L-tyrosine zwitterion <=> 3-(4-hydroxyphenyl)pyruvate + L-glutamate in the intracellular. L-tyrosine:2-oxoglutarate aminotransferase (EC 2.6.1.1, 2.6.1.5, 2.6.1.57, 2.6.1.9), encoded by Ldb0441.

Subsystem: Novobiocin biosynthesis